Others in Klebsiella pneumoniae subsp pneumoniae Ecl8
Subsystem of AGORA2 Klebsiella pneumoniae subsp pneumoniae Ecl8, a genome-scale metabolic model of Klebsiella pneumoniae subsp pneumoniae Ecl8, version 2.01. It holds 5 reactions and 10 genes.
Reactions are grouped by the subsystem they have in other AGORA2 strains.

- 2,3-Dihydroxybenzoate + ATP + H+ → (2,3-Dihydroxybenzoyl)adenylate + Diphosphate in the cytoplasm. 2,3-dihydroxybenzoate adenylate synthase (EC 2.7.7.58), encoded by BN373_RS18685. MetaNetX MNXR1543.
- Malonate + H+ → Acetate + CO2 in the cytoplasm. Malonate decarboxylase (EC 4.1.1.89), encoded by BN373_RS14085 and BN373_RS14080 and WP_004152239.1 and BN373_RS14090 and unknown genes and BN373_RS14070. MetaNetX MNXR8903.
- NADP+ + Protein dithiol ⇌ H+ + NADPH + Protein disulfide in the cytoplasm. NADPH protein-disulfide oxidoreductase, encoded by BN373_RS23765. MetaNetX MNXR7442.
- ATP + Dephospho-CoA + H+ ⇌ Adenine + 2-(5-triphosphoribosyl)-3-dephospho-CoA in the cytoplasm. triphosphoribosyl-dephospho-CoA synthase, encoded by BN373_RS07570 or WP_002913827.1.
- H2O + Peptide-L-methionine + Oxidized thioredoxin ⇌ Peptide-L-methionine (R)-S-oxide + Reduced thioredoxin in the cytoplasm. Peptide-methionine thioredoxin-disulfide S-oxidoreductase, encoded by BN373_RS15550. MetaNetX MNXR85179.

Genes: BN373_RS18685, BN373_RS14085, BN373_RS14080, WP_004152239.1, BN373_RS14090, BN373_RS14070, BN373_RS23765, BN373_RS07570, WP_002913827.1, BN373_RS15550